326523.5 (emmamglass/ProbioticsAndWomensHealth): Terpenoid backbone biosynthesis
Organism: Neisseria zoodegmatis
11 reactions and 11 genes.
The model file names no subsystems; reactions are grouped by the subsystem or pathway that their identifiers have in BiGG, VMH, KEGG or MetaCyc, so a group may be only a fragment of its pathway.
The model names genes by KEGG entries, such as nzo:SAMEA4504057_1286. These are probably homologs, not this organism's own genes.

reaction | equation | compartment | EC | gene rule | PMID
(E)-4-hydroxy-3-methylbut-2-en-1-yl-diphosphate:oxidized ferredoxin | 2-C-methyl-D-erythritol2-4-cyclodiphosphate + 2 Reducedferredoxin + 2 H+ ⇌ 1-Hydroxy-2-methyl-2-butenyl 4-diphosphate + 2 Oxidizedferredoxin + H2O | cytosol | 1.17.7.1 | nzo:SAMEA4504057_1286 or azz:DEW08_08080 | -
(E)-4-hydroxy-3-methylbut-2-en-1-yl diphosphate reductase | NADH + H+ + 1-Hydroxy-2-methyl-2-butenyl 4-diphosphate → H2O + NAD + DMAPP | cytosol | 1.17.1.2 | sth:STH1670 or nzo:SAMEA4504057_0982 | -
(2E,6E)-farnesyl diphosphate synthetase | DMAPP + Isopentenyldiphosphate → PPi + H+ + Geranyldiphosphate | cytosol | 2.5.1.1 | nzo:SAMEA4504057_0302 | -
(2E,6E)-farnesyl diphosphate synthase | Isopentenyldiphosphate + Geranyldiphosphate → PPi + Farnesyldiphosphate + H+ | cytosol | 2.5.1.10 | nzo:SAMEA4504057_0302 | -
(2E,6E)-Farnesyl-Diphosphate:Isopentenyl-Diphosphate Farnesyltranstransferase (Adding 5 Isopentenyl Units) | 5 Isopentenyldiphosphate + Farnesyldiphosphate → 5 PPi + 5 H+ + Farnesylfarnesylgeraniol | cytosol | 2.5.1.90 | nzo:SAMEA4504057_2266 | -
Isopentenylpyrophosphate Isomerase | Isopentenyldiphosphate ⇌ DMAPP | cytosol | 5.3.3.2 | mrs:Murru_0019 | -
(E)-4-hydroxy-3-methylbut-2-en-1-yl diphosphate reductase | NADPH + H+ + 1-Hydroxy-2-methyl-2-butenyl 4-diphosphate → H2O + NADP + Isopentenyldiphosphate | cytosol | 1.17.1.2 | sth:STH1670 or nzo:SAMEA4504057_0982 | -
Di-Trans,Poly-Cis-Decaprenyl-Diphosphate:Isopentenyl-Diphosphate | trans,trans,cis-Geranylgeranyl diphosphate + 7 Isopentenyldiphosphate → 7 PPi + 7 H+ + Bactoprenyl diphosphate | cytosol | 2.5.1.31 | nzo:SAMEA4504057_0494 | -
1-Deoxy-D-xylulose-5-phosphate isomeroreductase | 2-C-methyl-D-erythritol4-phosphate + NADP ⇌ 1-deoxy-D-xylulose5-phosphate + NADPH + H+ | cytosol | 1.1.1.267 | nzo:SAMEA4504057_0491 | -
2-C-methyl-D-erythritol 2,4-cyclodiphosphate synthase | CMP + 2-C-methyl-D-erythritol2-4-cyclodiphosphate → 2-phospho-4--cytidine5-diphospho-2-C-methyl-D-erythritol | cytosol | 4.6.1.12 | nzo:SAMEA4504057_1732 | -
Cdp-Me Kinase | 4--cytidine5-diphospho-2-C-methyl-D-erythritol + ATP ⇌ ADP + H+ + 2-phospho-4--cytidine5-diphospho-2-C-methyl-D-erythritol | cytosol | 2.7.1.148 | nzo:SAMEA4504057_2009 | -